Aminoacyl-tRNA biosynthesis in Saccharomyces cerevisiae S288C
Subsystem of ec3HP (hongzhonglu/Unified_Yeast_GEMs_Database), a genome-scale metabolic model of Saccharomyces cerevisiae S288C. It holds 36 reactions and 38 genes.
The model file names no subsystems; reactions are grouped by the subsystem or pathway that their identifiers have in BiGG, VMH, KEGG or MetaCyc, so a group may be only a fragment of its pathway.

reaction | equation | compartment | EC | gene rule | PMID
r_0157No1: alanyl-tRNA synthetase (No1) | ATP + L-alanine + tRNA(Ala) + 2.31481e-06 prot_P40825 → Ala-tRNA(Ala) + AMP + diphosphate | cytoplasm | - | ALA1 [YOR335C] | -
arm_r_0199: amidase (arm) | 4-guanidinobutanamide + H2O → pmet_r_0199 | cytoplasm | - | AMD2 [YDR242W] or HER2 [YMR293C] | -
r_0209No1: arginyl-tRNA synthetase (No1) | ATP + L-arginine + tRNA(Arg) + 1.55183e-05 prot_Q05506 → AMP + Arg-tRNA(Arg) + diphosphate | cytoplasm | - | YDR341C | -
r_0210No1: arginyl-tRNA synthetase (No1) | ATP [mitochondrion] + L-arginine [mitochondrion] + tRNA(Arg) [mitochondrion] + 1.55183e-05 prot_P38714 [cytoplasm] → AMP [mitochondrion] + Arg-tRNA(Arg) [mitochondrion] + diphosphate [mitochondrion] | several | - | MSR1 [YHR091C] | -
r_0212No1: Asparaginyl-tRNA synthetase (No1) | ATP + L-asparagine + tRNA(Asn) + 2.75028e-05 prot_P38707 → AMP + Asn-tRNA(Asn) + diphosphate | cytoplasm | - | DED81 [YHR019C] | -
r_0213No1: asparaginyl-tRNA synthetase, miotchondrial (No1) | ATP [mitochondrion] + L-asparagine [mitochondrion] + tRNA(Asn) [mitochondrion] + 2.75028e-05 prot_P25345 [cytoplasm] → AMP [mitochondrion] + Asn-tRNA(Asn) [mitochondrion] + diphosphate [mitochondrion] | several | - | SLM5 [YCR024C] | -
r_0220No1: Aspartyl-tRNA synthetase (No1) | ATP + L-aspartate + tRNA(Asp) + 4.14594e-05 prot_P04802 → AMP + Asp-tRNA(Asp) + diphosphate | cytoplasm | - | DPS1 [YLL018C] | -
r_0221No1: Aspartyl-tRNA synthetase (No1) | ATP [mitochondrion] + L-aspartate [mitochondrion] + tRNA(Asp) [mitochondrion] + 4.14594e-05 prot_P15179 [cytoplasm] → AMP [mitochondrion] + Asp-tRNA(Asp) [mitochondrion] + diphosphate [mitochondrion] | several | - | MSD1 [YPL104W] | -
r_0313No1: cysteinyl-tRNA synthetase (No1) | ATP + L-cysteine + tRNA(Cys) + 2.69687e-05 prot_P53852 → AMP + Cys-tRNA(Cys) + diphosphate | cytoplasm | - | CRS1 [YNL247W] | -
r_0478No1: glutaminyl-tRNA synthetase (No1) | ATP + L-glutamine + tRNA(Gln) + 8.68056e-05 prot_P13188 → AMP + diphosphate + Gln-tRNA(Gln) | cytoplasm | - | GLN4 [YOR168W] | -
r_0479No1: glutamyl-tRNA synthetase (No1) | ATP + L-glutamate + tRNA(Glu) + 0.00019984 prot_P46655 → AMP + diphosphate + Glu-tRNA(Glu) | cytoplasm | - | GUS1 [YGL245W] | -
r_0480No1: glutamyl-tRNA synthetase (No1) | ATP [mitochondrion] + L-glutamate [mitochondrion] + tRNA(Glu) [mitochondrion] + 0.00019984 prot_P48525 [cytoplasm] → AMP [mitochondrion] + diphosphate [mitochondrion] + Glu-tRNA(Glu) [mitochondrion] | several | - | MSE1 [YOL033W] | -
arm_r_0512: glycyl-tRNA synthetase (arm) | ATP + L-glycine + tRNA(Gly) → pmet_r_0512 | cytoplasm | - | GRS1 [YBR121C] or GRS2 [YPR081C] | -
r_0539No1: histidyl-tRNA synthetase (No1) | ATP + L-histidine + tRNA(His) + 6.94444e-06 prot_P07263 → AMP + diphosphate + His-tRNA(His) | cytoplasm | - | HTS1 [YPR033C] | -
r_0540No1: histidyl-tRNA synthetase (No1) | ATP [mitochondrion] + L-histidine [mitochondrion] + tRNA(His) [mitochondrion] + 6.94444e-06 prot_P07263 [cytoplasm] → AMP [mitochondrion] + diphosphate [mitochondrion] + His-tRNA(His) [mitochondrion] | several | - | HTS1 [YPR033C] | -
r_0665No1: isoleucyl-tRNA synthetase (No1) | ATP + L-isoleucine + tRNA(Ile) + 3.45495e-06 prot_P09436 → AMP + diphosphate + Ile-tRNA(Ile) | cytoplasm | - | ILS1 [YBL076C] | -
r_0666No1: isoleucyl-tRNA synthetase (No1) | ATP [mitochondrion] + L-isoleucine [mitochondrion] + tRNA(Ile) [mitochondrion] + 3.45495e-06 prot_P48526 [cytoplasm] → AMP [mitochondrion] + diphosphate [mitochondrion] + Ile-tRNA(Ile) [mitochondrion] | several | - | ISM1 [YPL040C] | -
r_0701No1: leucyl-tRNA synthetase (No1) | ATP + L-leucine + tRNA(Leu) + 7.40741e-06 prot_P26637 → AMP + diphosphate + Leu-tRNA(Leu) | cytoplasm | - | CDC60 [YPL160W] | -
r_0702No1: leucyl-tRNA synthetase (No1) | ATP [mitochondrion] + L-leucine [mitochondrion] + tRNA(Leu) [mitochondrion] + 7.40741e-06 prot_P11325 [cytoplasm] → AMP [mitochondrion] + diphosphate [mitochondrion] + Leu-tRNA(Leu) [mitochondrion] | several | - | NAM2 [YLR382C] | -
r_0711No1: lysyl-tRNA synthetase (No1) | ATP + L-lysine + tRNA(Lys) + 6.07829e-06 prot_P15180 → AMP + diphosphate + Lys-tRNA(Lys) | cytoplasm | - | KRS1 [YDR037W] | -
r_0712No1: lysyl-tRNA synthetase (No1) | ATP [mitochondrion] + L-lysine [mitochondrion] + tRNA(Lys) [mitochondrion] + 6.07829e-06 prot_P32048 [cytoplasm] → AMP [mitochondrion] + diphosphate [mitochondrion] + Lys-tRNA(Lys) [mitochondrion] | several | - | MSK1 [YNL073W] | -
r_0729No1: methionyl-tRNA synthetase (No1) | ATP + L-methionine + tRNA(Met) + 0.000677507 prot_P00958 → AMP + diphosphate + Met-tRNA(Met) | cytoplasm | - | MES1 [YGR264C] | -
r_0730No1: methionyl-tRNA synthetase (No1) | ATP [mitochondrion] + L-methionine [mitochondrion] + tRNA(Met) [mitochondrion] + 0.000677507 prot_P22438 [cytoplasm] → AMP [mitochondrion] + diphosphate [mitochondrion] + Met-tRNA(Met) [mitochondrion] | several | - | MSM1 [YGR171C] | -
r_0728No1: methionyl-tRNA formyltransferase (No1) | 10-formyl-THF [mitochondrion] + Met-tRNA(Met) [mitochondrion] + 0.00213675 prot_P32785 [cytoplasm] → fMet-tRNA(fMet) [mitochondrion] + H+ [mitochondrion] + THF [mitochondrion] | several | - | FMT1 [YBL013W] | -
r_0852No1: phenylalanyl-tRNA synthetase (No1) | ATP + L-phenylalanine + tRNA(Phe) + 4.6066e-07 prot_P15625 + 4.6066e-07 prot_P15624 → AMP + diphosphate + Phe-tRNA(Phe) | cytoplasm | - | FRS2 [YFL022C] and FRS1 [YLR060W] | -
r_0853No1: phenylalanyl-tRNA synthetase (No1) | ATP [mitochondrion] + L-phenylalanine [mitochondrion] + tRNA(Phe) [mitochondrion] + 4.6066e-07 prot_P08425 [cytoplasm] → AMP [mitochondrion] + diphosphate [mitochondrion] + Phe-tRNA(Phe) [mitochondrion] | several | - | MSF1 [YPR047W] | -
r_0941No1: prolyl-tRNA synthetase (No1) | ATP + L-proline + tRNA(Pro) + 4.96032e-05 prot_P38708 → AMP + diphosphate + H+ + Pro-tRNA(Pro) | cytoplasm | - | YHR020W | -
arm_r_0995: seryl-tRNA synthetase (arm) | ATP + L-serine + tRNA(Ser) → pmet_r_0995 | cytoplasm | - | SES1 [YDR023W] or DIA4 [YHR011W] | -
r_1042No1: threonyl-tRNA synthetase (No1) | ATP + L-threonine + tRNA(Thr) + 8.3668e-05 prot_P04801 → AMP + diphosphate + Thr-tRNA(Thr) | cytoplasm | - | THS1 [YIL078W] | -
r_1043No1: threonyl-tRNA synthetase (No1) | ATP [mitochondrion] + L-threonine [mitochondrion] + tRNA(Thr) [mitochondrion] + 8.3668e-05 prot_P07236 [cytoplasm] → AMP [mitochondrion] + diphosphate [mitochondrion] + Thr-tRNA(Thr) [mitochondrion] | several | - | MST1 [YKL194C] | -
r_1057No1: tryptophanyl-tRNA synthetase (No1) | ATP + L-tryptophan + tRNA(Trp) + 0.000198413 prot_Q12109 → AMP + diphosphate + Trp-tRNA(Trp) | cytoplasm | - | WRS1 [YOL097C] | -
r_1058No1: tryptophanyl-tRNA synthetase (No1) | ATP [mitochondrion] + L-tryptophan [mitochondrion] + tRNA(Trp) [mitochondrion] + 0.000198413 prot_P04803 [cytoplasm] → AMP [mitochondrion] + diphosphate [mitochondrion] + Trp-tRNA(Trp) [mitochondrion] | several | - | MSW1 [YDR268W] | -
r_1066No1: tyrosyl-tRNA synthetase (No1) | ATP + L-tyrosine + tRNA(Tyr) + 6.03865e-05 prot_P36421 → AMP + diphosphate + Tyr-tRNA(Tyr) | cytoplasm | - | TYS1 [YGR185C] | -
r_1067No1: tyrosyl-tRNA synthetase (No1) | ATP [mitochondrion] + L-tyrosine [mitochondrion] + tRNA(Tyr) [mitochondrion] + 6.03865e-05 prot_P48527 [cytoplasm] → AMP [mitochondrion] + diphosphate [mitochondrion] + Tyr-tRNA(Tyr) [mitochondrion] | several | - | MSY1 [YPL097W] | -
r_1089No1: valyl-tRNA synthetase (No1) | ATP + L-valine + tRNA(Val) + 5.55556e-06 prot_P07806 → AMP + diphosphate + Val-tRNA(Val) | cytoplasm | - | VAS1 [YGR094W] | -
r_1090No1: valyl-tRNA synthetase (No1) | ATP [mitochondrion] + L-valine [mitochondrion] + tRNA(Val) [mitochondrion] + 5.55556e-06 prot_P07806 [cytoplasm] → AMP [mitochondrion] + diphosphate [mitochondrion] + Val-tRNA(Val) [mitochondrion] | several | - | VAS1 [YGR094W] | -

Genes: ALA1, AMD2, HER2, YDR341C, MSR1, DED81, SLM5, DPS1, MSD1, CRS1, GLN4, GUS1, MSE1, GRS1, GRS2, HTS1, ILS1, ISM1, CDC60, NAM2, KRS1, MSK1, FMT1, MES1, MSM1, FRS2, FRS1, MSF1, YHR020W, SES1, DIA4, THS1, MST1, WRS1, MSW1, TYS1, MSY1, VAS1